Nicotinate and nicotinamide metabolism in Deinococcus deserti (strain VCD115 / DSM 17065 / LMG 22923)
Subsystem of Path2Models BMID000000140386, a genome-scale metabolic model of Deinococcus deserti (strain VCD115 / DSM 17065 / LMG 22923). It holds 27 reactions and 27 genes.
The model assigns no subsystems; reactions are grouped by the KEGG pathway of their KEGG reaction, so a group may be only a fragment of its pathway. Arrows are two-way because the pipeline did not curate directions.

reaction | equation | compartment | EC | gene rule | PMID
L-aspartate:oxygen oxidoreductase | H(+) + hydrogen peroxide + Iminoaspartate <=> dioxygen + L-aspartate(1-) | intracellular | 1.4.3.16 | Deide_13550 or MetaCyc_GHOM_1548_MONOMER | -
L-aspartate:NADP+ oxidoreductase (deaminating) | H(+) + H(+) + Iminoaspartate + NADPH <=> L-aspartate(1-) + NADP(+) | intracellular | 1.4.1.21 | Deide_13550 | -
L-aspartate:NAD+ oxidoreductase (deaminating) | H(+) + H(+) + NADH(2-) + Iminoaspartate <=> L-aspartate(1-) + NAD(+) | intracellular | 1.4.1.21 | Deide_13550 | -
deamido-NAD+:ammonia ligase (AMP-forming) | H(+) + diphosphate(3-) + AMP + NAD(+) <=> NH4(+) + ATP + deamido-NAD(2-) | intracellular | 6.3.1.5, 6.3.5.1 | Deide_15170 or MetaCyc_GHOM_1727_MONOMER | -
ATP:nicotinamide-nucleotide adenylyltransferase | H(+) + nicotinate beta-D-ribonucleotide + ATP <=> diphosphate(3-) + deamido-NAD(2-) | intracellular | 2.7.7.1, 2.7.7.18 | Deide_20050 | -
Deamido-NAD+:L-glutamine amido-ligase (AMP-forming) | H2O + ATP + deamido-NAD(2-) + L-glutamine zwitterion <=> H(+) + diphosphate(3-) + AMP + NAD(+) + L-glutamate | intracellular | 6.3.1.5, 6.3.5.1 | Deide_15170 or MetaCyc_GHOM_1727_MONOMER | -
ATP:nicotinamide-nucleotide adenylyltransferase | H(+) + ATP + beta-nicotinamide D-ribonucleotide <=> diphosphate(3-) + NAD(+) | intracellular | 2.7.7.1, 2.7.7.18 | Deide_20050 or MetaCyc_GHOM_920_MONOMER or MetaCyc_GHOM_2268_MONOMER | -
NADP+ 2'-phosphohydrolase | H2O + NADP(+) <=> NAD(+) + phosphate | intracellular | 3.1.3.- | - | -
6-hydroxy-3-succinoylpyridine hydrolase | 2 H(+) + 2 NADH(2-) + dioxygen + 4-(6-hydroxypyridin-3-yl)-4-oxobutanoate <=> 4-oxobutanoate + H2O + 2 NAD(+) + pyridine-2,5-diol | intracellular | 1.14.13.163, 3.7.1.- | - | -
2,5-dihydroxypyridine:oxygen 5,6-oxidoreductase | H(+) + N-formylmaleamate <=> dioxygen + pyridine-2,5-diol | intracellular | 1.13.11.9 | - | -
NAD nucleosidase, mitochondrial | H2O + NAD(+) <=> H(+) + nicotinamide + ADP-D-ribose | intracellular | 3.2.2.5, 3.2.2.6, 3.5.1.- | - | -
Nicotinamide amidohydrolase | H2O + nicotinamide <=> NH4(+) + nicotinate | intracellular | 3.5.1.19 | Deide_16480 or MetaCyc_GHOM_2752_MONOMER or MetaCyc_GHOM_1097_MONOMER or MetaCyc_GHOM_1265_MONOMER or MetaCyc_GHOM_1874_MONOMER or MetaCyc_GHOM_2181_MONOMER | -
Nicotinate D-ribonucleoside:orthophosphate ribosyltransferase | H(+) + nicotinate + alpha-D-ribose 1-phosphate(2-) <=> beta-D-ribosylnicotinate + phosphate | intracellular | 2.4.2.1 | Deide_09530 | -
Nicotinate D-ribonucleotide phosphohydrolase | nicotinate beta-D-ribonucleotide + H2O <=> beta-D-ribosylnicotinate + phosphate | intracellular | 3.1.3.5 | Deide_13330 or Deide_22950 or Deide_2p00580 | -
Nicotinate D-ribonucleotide:diphosphate phosphoribosyltransferase | H(+) + nicotinate + 5-phosphoribosyl diphosphate <=> diphosphate(3-) + nicotinate beta-D-ribonucleotide | intracellular | 2.4.2.11 | Deide_08070 or MetaCyc_GHOM_919_MONOMER | -
Nicotinate-nucleotide:pyrophosphate phosphoribosyltransferase (carboxylating) | 2 H(+) + 5-phosphoribosyl diphosphate + quinolinate(2-) <=> diphosphate(3-) + CO(2) + nicotinate beta-D-ribonucleotide | intracellular | 2.4.2.19 | Deide_13560 or MetaCyc_GHOM_1549_MONOMER | -
Nicotinamide-D-ribonucleotide amidohydrolase | H2O + beta-nicotinamide D-ribonucleotide <=> NH4(+) + nicotinate beta-D-ribonucleotide | intracellular | 3.5.1.42 | - | -
maleamate amidohydrolase | H2O + maleamate <=> maleate(2-) + NH4(+) | intracellular | 3.5.1.107 | - | -
Maleate cis-trans-isomerase | fumarate(2-) <=> maleate(2-) | intracellular | 5.2.1.1 | - | -
N-ribosylnicotinamide ribohydrolase | H(+) + nicotinamide + beta-D-ribose <=> beta-nicotinamide D-riboside + H2O | intracellular | 3.2.2.1, 3.2.2.3 | Deide_15030 | -
Nicotinamide ribonucleotide phosphohydrolase | H2O + beta-nicotinamide D-ribonucleotide <=> beta-nicotinamide D-riboside + phosphate | intracellular | 3.1.3.5 | Deide_13330 or Deide_22950 or Deide_2p00580 or MetaCyc_GHOM_2723_MONOMER or MetaCyc_GHOM_1524_MONOMER | -
N-Ribosylnicotinamide:orthophosphate ribosyltransferase | H(+) + nicotinamide + alpha-D-ribose 1-phosphate(2-) <=> beta-nicotinamide D-riboside + phosphate | intracellular | 2.4.2.1 | Deide_09530 | -
ATP:N-ribosylnicotinamide 5'-phosphotransferase | H(+) + beta-nicotinamide D-ribonucleotide + ADP <=> beta-nicotinamide D-riboside + ATP | intracellular | 2.7.1.22 | - | -
Nicotinamide D-ribonucleotide phosphoribohydrolase | H2O + beta-nicotinamide D-ribonucleotide <=> H(+) + nicotinamide + D-ribose 5-phosphate | intracellular | 3.2.2.14 | - | -
NAD+ phosphohydrolase | H2O + NAD(+) <=> 2 H(+) + AMP + beta-nicotinamide D-ribonucleotide | intracellular | 3.6.1.22, 3.6.1.9, 6.5.1.2 | MetaCyc_GHOM_1842_MONOMER | -
glycerone phosphate:iminosuccinate alkyltransferase (cyclizing) | Iminoaspartate + glycerone phosphate <=> 2 H2O + quinolinate(2-) + phosphate | intracellular | 2.5.1.72 | Deide_13570 or MetaCyc_GHOM_1550_MONOMER | -
N-formylmaleamic acid amidohydrolase | H2O + N-formylmaleamate <=> H(+) + formate + maleamate | intracellular | 3.5.1.106 | - | -

Genes: Deide_13550, MetaCyc_GHOM_1548_MONOMER, Deide_13570, MetaCyc_GHOM_1550_MONOMER, Deide_13560, MetaCyc_GHOM_1549_MONOMER, Deide_13330, Deide_22950, Deide_2p00580, Deide_09530, Deide_20050, Deide_15170, MetaCyc_GHOM_1727_MONOMER, Deide_08070, MetaCyc_GHOM_919_MONOMER, Deide_16480, MetaCyc_GHOM_2752_MONOMER, MetaCyc_GHOM_1097_MONOMER, MetaCyc_GHOM_1265_MONOMER, MetaCyc_GHOM_1874_MONOMER, MetaCyc_GHOM_2181_MONOMER, MetaCyc_GHOM_920_MONOMER, MetaCyc_GHOM_2268_MONOMER, MetaCyc_GHOM_2723_MONOMER, MetaCyc_GHOM_1524_MONOMER, Deide_15030, MetaCyc_GHOM_1842_MONOMER